Oxidative Phosphorylation in an organism or community that the file does not name
Subsystem of SRR9220659.asm1 (Gibbons-Lab/2021_microbiome_course_data), a genome-scale metabolic model of an organism or community that the file does not name. It holds 60 reactions and 118 genes.
The model file names no subsystems; reactions are grouped by the subsystem or pathway that their identifiers have in BiGG, VMH, KEGG or MetaCyc, so a group may be only a fragment of its pathway.

1. ATP synthase (four protons for one ATP) (periplasm), EC 3.6.3.14
   ADP [cytosol] + 4 H+ [periplasm] + Phosphate [cytosol] ⇌ ATP [cytosol] + H2O [cytosol] + 3 H+ [cytosol]
   Genes: (k141_116_66 and k141_116_67 and k141_116_68 and k141_116_69 and k141_116_70 and k141_116_71 and k141_116_72 and k141_116_73) or (k141_116_66 and k141_116_67 and k141_116_68 and k141_116_69 and k141_116_70 and k141_116_71 and k141_116_72 and k141_116_73 and k141_116_74)

2. Calcium transport via ABC system, EC 3.6.3.8
   ATP [cytosol] + Calcium [extracellular space] + H2O [cytosol] → ADP [cytosol] + Calcium [cytosol] + H+ [cytosol] + Phosphate [cytosol]
   Genes: k141_178_31

3. CYO1b
   2 Ferrocytochrome c C42H53FeN8O6S2 + 0.5 O2 → 2 Ferricytochrome c C42H52FeN8O6S2 + H2O  (cytosol)
   Genes: k141_87_81 and k141_87_82

4. Cytochrome oxidase bd (ubiquinol-8: 2 protons)
   2 H+ [cytosol] + 0.5 O2 [cytosol] + Ubiquinol-8 [cytosol] → H2O [cytosol] + 2 H+ [extracellular space] + Ubiquinone-8 [cytosol]
   Genes: k141_98_10 or (k141_213_91 and k141_98_10) or (k141_151_90 and k141_87_80 and k141_87_81 and k141_87_82 and k141_87_83 and k141_87_84 and k141_98_10) or (k141_87_80 and k141_87_81 and k141_87_82 and k141_87_83 and k141_87_84 and k141_98_10 and k141_98_11)

5. Cytochrome oxidase bd (ubiquinol-8: 2 protons) (periplasm)
   2 H+ [cytosol] + 0.5 O2 [cytosol] + Ubiquinol-8 [cytosol] → H2O [cytosol] + 2 H+ [periplasm] + Ubiquinone-8 [cytosol]
   Genes: (k141_151_89 and k141_151_90) or (k141_98_10 and k141_98_11) or (k141_98_10 and k141_98_11 and k141_98_9)

6. Cytochrome oxidase bo3 (ubiquinol-8: 4 protons) (periplasm)
   4 H+ [cytosol] + 0.5 O2 [cytosol] + Ubiquinol-8 [cytosol] → H2O [cytosol] + 4 H+ [periplasm] + Ubiquinone-8 [cytosol]
   Genes: k141_87_80 and k141_87_81 and k141_87_82 and k141_87_83

7. Cytochrome c oxidase aa3  2 protons1 electron    periplasm
   2 Ferrocytochrome c C42H53FeN8O6S2 [cytosol] + 2 H+ [cytosol] + 0.5 O2 [cytosol] → 2 Ferricytochrome c C42H52FeN8O6S2 [cytosol] + H2O [cytosol] + 2 H+ [periplasm]
   Genes: k141_87_81 and k141_87_82

8. Formate dehydrogenase (quinone-8) (periplasm)
   Formate [periplasm] + 2 H+ [cytosol] + Ubiquinone-8 [cytosol] → CO2 [periplasm] + H+ [periplasm] + Ubiquinol-8 [cytosol]
   Genes: (k141_89_23 and k141_89_24) or (k141_22_20 and k141_22_21 and k141_22_22) or (k141_22_22 and k141_89_23 and k141_89_24) or (k141_89_23 and k141_89_24 and k141_89_25)

9. Formate dehydrogenase (quinone-8) (periplasm), EC 1.2.2.1
   Formate [periplasm] + 2 H+ [cytosol] + Ubiquinone-8 [cytosol] → CO2 [cytosol] + H+ [periplasm] + Ubiquinol-8 [cytosol]
   Genes: (k141_22_20 and k141_22_21 and k141_22_22) or (k141_89_23 and k141_89_24 and k141_89_25)

10. Glycerol-3-phosphate dehydrogenase (ubiquinone-8)
   Glycerol 3-phosphate + Ubiquinone-8 → Dihydroxyacetone phosphate + Ubiquinol-8  (cytosol)
   Genes: k141_43_131 or (k141_38_177 and k141_38_178) or (k141_38_176 and k141_38_177 and k141_38_178)

11. Glucose dehydrogenase (ubiquinone-8 as acceptor) (periplasm)
   D-Glucose [periplasm] + H2O [periplasm] + Ubiquinone-8 [cytosol] → D-Gluconate [periplasm] + H+ [periplasm] + Ubiquinol-8 [cytosol]
   Genes: k141_213_38 or k141_50_287

12. Hydrogenase (ubiquinone-8: 2 protons) (periplasm)
   Hydrogen [cytosol] + 2 H+ [cytosol] + Ubiquinone-8 [cytosol] → 2 H+ [periplasm] + Ubiquinol-8 [cytosol]
   Genes: (k141_131_66 and k141_131_69) or (k141_151_95 and k141_151_96) or (k141_151_94 and k141_151_95 and k141_151_96) or (k141_131_66 and k141_131_67 and k141_131_68 and k141_131_69) or (k141_138_21 and k141_172_276 and k141_172_277 and k141_172_278 and k141_172_280 and k141_172_281) or (k141_172_276 and k141_172_277 and k141_172_278 and k141_172_279 and k141_172_280 and k141_172_281)

13. D-lactate dehydrogenase
   D-Lactate + Ubiquinone-8 → Pyruvate + Ubiquinol-8  (cytosol)
   Genes: k141_38_67 or (k141_131_43 and k141_131_44 and k141_131_45)

14. Pyruvate oxidase
   H2O + Pyruvate + Ubiquinone-8 → Acetate + CO2 + Ubiquinol-8  (cytosol)
   Genes: k141_213_76

15. L-Lactate dehydrogenase (ubiquinone), EC 1.1.2.3
   L-Lactate + Ubiquinone-8 → Pyruvate + Ubiquinol-8  (cytosol)
   Genes: k141_80_3 or (k141_87_199 and k141_87_200 and k141_87_201)

16. NADH dehydrogenase (ubiquinone-8 & 3 protons) (periplasm), EC 1.6.5.3
   4 H+ [cytosol] + Nicotinamide adenine dinucleotide - reduced [cytosol] + Ubiquinone-8 [cytosol] → 3 H+ [periplasm] + Nicotinamide adenine dinucleotide [cytosol] + Ubiquinol-8 [cytosol]
   Genes: (k141_155_100 and k141_155_102 and k141_155_103 and k141_155_104 and k141_155_105 and k141_155_106 and k141_155_107 and k141_155_96 and k141_155_97 and k141_155_98 and k141_155_99) or (k141_155_100 and k141_155_101 and k141_155_102 and k141_155_103 and k141_155_104 and k141_155_105 and k141_155_106 and k141_155_107 and k141_155_108 and k141_155_96 and k141_155_97 and k141_155_98 and k141_155_99)

17. NADH dehydrogenase (ubiquinone-8 )
   H+ + Nicotinamide adenine dinucleotide - reduced + Ubiquinone-8 → Nicotinamide adenine dinucleotide + Ubiquinol-8  (cytosol)
   Genes: k141_116_48 or k141_151_72 or k141_155_108 or k141_50_213 or k141_53_14 or (k141_155_100 and k141_155_101 and k141_155_102 and k141_155_103 and k141_155_104 and k141_155_105 and k141_155_106 and k141_155_107 and k141_155_108 and k141_155_96 and k141_155_97 and k141_155_98 and k141_155_99 and k141_53_14) or (k141_155_100 and k141_155_101 and k141_155_102 and k141_155_103 and k141_155_104 and k141_155_105 and k141_155_106 and k141_155_107 and k141_155_108 and k141_155_96 and k141_155_97 and k141_155_98 and k141_155_99 and k141_89_132)

18. NADPH Quinone Reductase (Ubiquinone-8)
   H+ + Nicotinamide adenine dinucleotide phosphate - reduced + Ubiquinone-8 → Nicotinamide adenine dinucleotide phosphate + Ubiquinol-8  (cytosol)
   Genes: k141_111_21 or k141_133_45

19. NAD transhydrogenase, EC 1.6.1.1, 1.6.1.2, 1.6.1.3
   Nicotinamide adenine dinucleotide + Nicotinamide adenine dinucleotide phosphate - reduced → Nicotinamide adenine dinucleotide - reduced + Nicotinamide adenine dinucleotide phosphate  (cytosol)
   Genes: k141_64_9 or k141_89_132 or (k141_64_10 and k141_64_9)

20. Nitrate reductase (Ubiquinol-8)
   2 H+ [cytosol] + Nitrate [cytosol] + Ubiquinol-8 [cytosol] → H2O [cytosol] + 2 H+ [extracellular space] + Nitrite [cytosol] + Ubiquinone-8 [cytosol]
   Genes: k141_35_10 or (k141_22_29 and k141_22_30 and k141_22_32)

21. Nitrite Reductase (NADH), EC 1.7.1.15, 1.7.1.4
   5 H+ + 3 Nicotinamide adenine dinucleotide - reduced + Nitrite → 2 H2O + 3 Nicotinamide adenine dinucleotide + Ammonium  (cytosol)
   Genes: k141_43_186 or (k141_43_185 and k141_43_186)

22. Nitrate reductase (Ubiquinol-8) (periplasm)
   2 H+ [cytosol] + Nitrate [cytosol] + Ubiquinol-8 [cytosol] → H2O [cytosol] + 2 H+ [periplasm] + Nitrite [cytosol] + Ubiquinone-8 [cytosol]
   Genes: (k141_22_29 and k141_22_30 and k141_22_31 and k141_22_32) or (k141_35_10 and k141_35_7 and k141_35_8 and k141_35_9)

23. Polyphosphate kinase
   ATP + Phosphate → ADP + Diphosphate  (cytosol)
   Genes: k141_138_7

24. Polyphosphate kinase
   ATP + Diphosphate → ADP + Inorganic triphosphate  (cytosol)
   Genes: k141_138_7

25. Quinol monooxygenase (Ubiquinol-8)
   2 O2 + Ubiquinol-8 → 2 H+ + 2 Superoxide anion + Ubiquinone-8  (cytosol)
   Genes: k141_111_22

26. Succinate dehyrdogenase
   Flavin adenine dinucleotide reduced + Ubiquinone-8 → Flavin adenine dinucleotide oxidized + Ubiquinol-8  (cytosol)
   Genes: k141_50_209 or (k141_98_28 and k141_98_29 and k141_98_30 and k141_98_31)

27. Succinate dehydrogenase (irreversible)
   Ubiquinone-8 + Succinate → Fumarate + Ubiquinol-8  (cytosol)
   Genes: (k141_98_28 and k141_98_29) or (k141_98_28 and k141_98_29 and k141_98_31) or (k141_98_28 and k141_98_29 and k141_98_30 and k141_98_31)

28. Tetrathionate Dehydrogenase ubiquinone 8  periplasm
   Ubiquinol-8 [cytosol] + Tetrathionate [periplasm] → 2 H+ [periplasm] + Ubiquinone-8 [cytosol] + 2 Thiosulfate [periplasm]
   Genes: k141_133_67

29. Thiosulfate Dehydrogenase menaquinone 8  periplasm
   2 H+ [periplasm] + Menaquinol 8 [cytosol] + Thiosulfate [periplasm] → Hydrogen sulfide [periplasm] + 2 H+ [cytosol] + Menaquinone 8 [cytosol] + Sulfite [periplasm]
   Genes: k141_193_59 and k141_193_60 and k141_213_98

30. Formate Dehydrogenase (menaquinone-8) (periplasm)
   Formate [periplasm] + 2 H+ [cytosol] + Menaquinone 8 [cytosol] → CO2 [periplasm] + H+ [periplasm] + Menaquinol 8 [cytosol]
   Genes: (k141_89_23 and k141_89_24) or (k141_22_20 and k141_22_21 and k141_22_22) or (k141_22_22 and k141_89_23 and k141_89_24) or (k141_89_23 and k141_89_24 and k141_89_25)

31. Cytochrome oxidase bd (menaquinol-8: 2 protons) (periplasm)
   2 H+ [cytosol] + Menaquinol 8 [cytosol] + 0.5 O2 [cytosol] → H2O [cytosol] + 2 H+ [periplasm] + Menaquinone 8 [cytosol]
   Genes: (k141_151_89 and k141_151_90) or (k141_98_10 and k141_98_11) or (k141_213_90 and k141_213_91 and k141_98_10 and k141_98_11)

32. Formate Dehydrogenase (menaquinone-8) (periplasm), EC 1.2.2.1
   Formate [periplasm] + 2 H+ [cytosol] + Menaquinone 8 [cytosol] → CO2 [cytosol] + H+ [periplasm] + Menaquinol 8 [cytosol]
   Genes: (k141_22_20 and k141_22_21 and k141_22_22) or (k141_89_23 and k141_89_24 and k141_89_25)

33. Dimethyl sulfoxide reductase (Menaquinol 8) (periplasm)
   Dimethyl sulfoxide [periplasm] + Menaquinol 8 [cytosol] → Dimethyl sulfide [periplasm] + H2O [periplasm] + Menaquinone 8 [cytosol]
   Genes: k141_193_264 or k141_213_99 or (k141_193_264 and k141_193_265) or (k141_213_98 and k141_213_99) or (k141_213_100 and k141_213_98 and k141_213_99) or (k141_213_99 and k141_64_22 and k141_64_24 and k141_64_25)

34. Glycerol-3-phosphate dehydrogenase (menaquinone-8)
   Glycerol 3-phosphate + Menaquinone 8 → Dihydroxyacetone phosphate + Menaquinol 8  (cytosol)
   Genes: k141_43_131 or (k141_38_177 and k141_38_178) or (k141_38_176 and k141_38_177 and k141_38_178)

35. Nitrate reductase (Menaquinol-8)
   2 H+ [cytosol] + Menaquinol 8 [cytosol] + Nitrate [cytosol] → H2O [cytosol] + 2 H+ [extracellular space] + Menaquinone 8 [cytosol] + Nitrite [cytosol]
   Genes: k141_22_29 and k141_22_30 and k141_22_32 and k141_35_10

36. Hydrogenase (menaquinone8: 2 protons) (periplasm)
   Hydrogen [cytosol] + 2 H+ [cytosol] + Menaquinone 8 [cytosol] → 2 H+ [periplasm] + Menaquinol 8 [cytosol]
   Genes: (k141_131_66 and k141_131_69) or (k141_151_95 and k141_151_96) or (k141_151_94 and k141_151_95 and k141_151_96) or (k141_131_66 and k141_131_67 and k141_131_68 and k141_131_69)

37. Nitrate reductase (Menaquinol-8) (periplasm)
   2 H+ [cytosol] + Menaquinol 8 [cytosol] + Nitrate [cytosol] → H2O [cytosol] + 2 H+ [periplasm] + Menaquinone 8 [cytosol] + Nitrite [cytosol]
   Genes: (k141_35_10 and k141_35_9) or (k141_35_10 and k141_35_7 and k141_35_9) or (k141_22_29 and k141_22_30 and k141_22_31 and k141_22_32) or (k141_35_10 and k141_35_7 and k141_35_8 and k141_35_9)

38. L-Lactate dehydrogenase (menaquinone), EC 1.1.2.3
   L-Lactate + Menaquinone 8 → Menaquinol 8 + Pyruvate  (cytosol)
   Genes: k141_80_3 or (k141_87_199 and k141_87_200 and k141_87_201)

39. Quinol monooxygenase (menaquinol 8)
   Menaquinol 8 + 2 O2 → 2 H+ + Menaquinone 8 + 2 Superoxide anion  (cytosol)
   Genes: k141_111_22

40. NADH dehydrogenase (menaquinone-8 & 0 protons)
   H+ + Menaquinone 8 + Nicotinamide adenine dinucleotide - reduced → Menaquinol 8 + Nicotinamide adenine dinucleotide  (cytosol)
   Genes: k141_116_48 or k141_151_72 or k141_50_213 or k141_53_14 or (k141_155_100 and k141_155_101 and k141_155_104 and k141_155_105 and k141_155_106 and k141_155_107 and k141_155_108 and k141_155_97 and k141_155_98 and k141_172_281) or (k141_155_100 and k141_155_101 and k141_155_102 and k141_155_103 and k141_155_104 and k141_155_105 and k141_155_106 and k141_155_107 and k141_155_108 and k141_155_96 and k141_155_97 and k141_155_98 and k141_155_99 and k141_53_14) or (k141_155_100 and k141_155_101 and k141_155_102 and k141_155_103 and k141_155_104 and k141_155_105 and k141_155_106 and k141_155_107 and k141_155_108 and k141_155_96 and k141_155_97 and k141_155_98 and k141_155_99 and k141_89_132)

41. Tetrathionate Dehydrogenase menaquinone 8  periplasm
   Menaquinol 8 [cytosol] + Tetrathionate [periplasm] → 2 H+ [periplasm] + Menaquinone 8 [cytosol] + 2 Thiosulfate [periplasm]
   Genes: k141_133_67

42. NADH dehydrogenase (menaquinone-8 & 3 protons) (periplasm), EC 1.6.5.3
   4 H+ [cytosol] + Menaquinone 8 [cytosol] + Nicotinamide adenine dinucleotide - reduced [cytosol] → 3 H+ [periplasm] + Menaquinol 8 [cytosol] + Nicotinamide adenine dinucleotide [cytosol]
   Genes: (k141_155_100 and k141_155_102 and k141_155_103 and k141_155_104 and k141_155_105 and k141_155_106 and k141_155_107 and k141_155_96 and k141_155_97 and k141_155_98 and k141_155_99) or (k141_155_100 and k141_155_101 and k141_155_102 and k141_155_103 and k141_155_104 and k141_155_105 and k141_155_106 and k141_155_107 and k141_155_108 and k141_155_96 and k141_155_97 and k141_155_98 and k141_155_99)

43. Trimethylamine N-oxide reductase (menaquinol 8) (periplasm)
   H+ [periplasm] + Menaquinol 8 [cytosol] + Trimethylamine N-oxide [periplasm] → H2O [periplasm] + Menaquinone 8 [cytosol] + Trimethylamine [periplasm]
   Genes: k141_193_264 or (k141_151_79 and k141_151_80) or (k141_193_264 and k141_193_265)

44. NADPH Quinone Reductase (Menaquinone-8)
   H+ + Menaquinone 8 + Nicotinamide adenine dinucleotide phosphate - reduced → Menaquinol 8 + Nicotinamide adenine dinucleotide phosphate  (cytosol)
   Genes: k141_111_21 or k141_151_72 or (k141_138_41 and k141_155_101)

45. Thiosulfate Dehydrogenase Demethylmenaquinol 8  periplasm
   2-Demethylmenaquinol 8 [cytosol] + 2 H+ [periplasm] + Thiosulfate [periplasm] → 2-Demethylmenaquinone 8 [cytosol] + Hydrogen sulfide [periplasm] + 2 H+ [cytosol] + Sulfite [periplasm]
   Genes: k141_193_59 and k141_193_60 and k141_213_98

46. Glycerol-3-phosphate dehydrogenase (demethylmenaquinone-8), EC 1.1.99.5
   2-Demethylmenaquinone 8 + Glycerol 3-phosphate → 2-Demethylmenaquinol 8 + Dihydroxyacetone phosphate  (cytosol)
   Genes: (k141_38_177 and k141_38_178) or (k141_38_176 and k141_38_177 and k141_38_178)

47. Dimethyl sulfoxide reductase (Demethylmenaquinol 8) (periplasm)
   2-Demethylmenaquinol 8 [cytosol] + Dimethyl sulfoxide [periplasm] → 2-Demethylmenaquinone 8 [cytosol] + Dimethyl sulfide [periplasm] + H2O [periplasm]
   Genes: k141_193_264 or k141_213_99 or (k141_193_264 and k141_193_265) or (k141_213_98 and k141_213_99) or (k141_213_100 and k141_213_98 and k141_213_99)

48. Hydrogenase (Demethylmenaquinone-8: 2 protons) (periplasm), EC 1.18.99.1
   2-Demethylmenaquinone 8 [cytosol] + Hydrogen [cytosol] + 2 H+ [cytosol] → 2-Demethylmenaquinol 8 [cytosol] + 2 H+ [periplasm]
   Genes: (k141_131_66 and k141_131_69) or (k141_151_95 and k141_151_96) or (k141_151_94 and k141_151_95 and k141_151_96) or (k141_131_66 and k141_131_67 and k141_131_68 and k141_131_69)

49. Tetrathionate Dehydrogenase Demethylmenaquinol 8 periplasm
   2-Demethylmenaquinol 8 [cytosol] + Tetrathionate [periplasm] → 2-Demethylmenaquinone 8 [cytosol] + 2 H+ [periplasm] + 2 Thiosulfate [periplasm]
   Genes: k141_133_67

50. NADH dehydrogenase (demethylmenaquinone-8 & 3 protons) (periplasm), EC 1.6.5.3
   2-Demethylmenaquinone 8 [cytosol] + 4 H+ [cytosol] + Nicotinamide adenine dinucleotide - reduced [cytosol] → 2-Demethylmenaquinol 8 [cytosol] + 3 H+ [periplasm] + Nicotinamide adenine dinucleotide [cytosol]
   Genes: (k141_155_100 and k141_155_102 and k141_155_103 and k141_155_104 and k141_155_105 and k141_155_106 and k141_155_107 and k141_155_96 and k141_155_97 and k141_155_98 and k141_155_99) or (k141_155_100 and k141_155_101 and k141_155_102 and k141_155_103 and k141_155_104 and k141_155_105 and k141_155_106 and k141_155_107 and k141_155_108 and k141_155_96 and k141_155_97 and k141_155_98 and k141_155_99)

51. Trimethylamine N-oxide reductase (demethylmenaquinol 8) (periplasm)
   2-Demethylmenaquinol 8 [cytosol] + H+ [periplasm] + Trimethylamine N-oxide [periplasm] → 2-Demethylmenaquinone 8 [cytosol] + H2O [periplasm] + Trimethylamine [periplasm]
   Genes: k141_193_264 or (k141_151_79 and k141_151_80) or (k141_193_264 and k141_193_265)

52. NADH dehydrogenase (demethylmenaquinone-8 & 0 protons)
   2-Demethylmenaquinone 8 + H+ + Nicotinamide adenine dinucleotide - reduced → 2-Demethylmenaquinol 8 + Nicotinamide adenine dinucleotide  (cytosol)
   Genes: k141_116_48 or k141_151_72 or k141_50_213 or k141_53_14 or (k141_155_100 and k141_155_101 and k141_155_104 and k141_155_105 and k141_155_106 and k141_155_107 and k141_155_108 and k141_155_97 and k141_155_98 and k141_172_281) or (k141_155_100 and k141_155_101 and k141_155_102 and k141_155_103 and k141_155_104 and k141_155_105 and k141_155_106 and k141_155_107 and k141_155_108 and k141_155_96 and k141_155_97 and k141_155_98 and k141_155_99 and k141_53_14) or (k141_155_100 and k141_155_101 and k141_155_102 and k141_155_103 and k141_155_104 and k141_155_105 and k141_155_106 and k141_155_107 and k141_155_108 and k141_155_96 and k141_155_97 and k141_155_98 and k141_155_99 and k141_89_132)

53. NADPH Quinone Reductase (2-Demethylmenaquinone-8)
   2-Demethylmenaquinone 8 + H+ + Nicotinamide adenine dinucleotide phosphate - reduced → 2-Demethylmenaquinol 8 + Nicotinamide adenine dinucleotide phosphate  (cytosol)
   Genes: k141_111_21

54. Thiosulfate Dehydrogenase ubiquinone 8  periplasm
   2 H+ [periplasm] + Ubiquinol-8 [cytosol] + Thiosulfate [periplasm] → Hydrogen sulfide [periplasm] + 2 H+ [cytosol] + Ubiquinone-8 [cytosol] + Sulfite [periplasm]
   Genes: k141_193_59 and k141_193_60 and k141_213_98

55. NAD(P) transhydrogenase, EC 1.6.1.1
   2 H+ [extracellular space] + Nicotinamide adenine dinucleotide - reduced [cytosol] + Nicotinamide adenine dinucleotide phosphate [cytosol] → 2 H+ [cytosol] + Nicotinamide adenine dinucleotide [cytosol] + Nicotinamide adenine dinucleotide phosphate - reduced [cytosol]
   Genes: k141_89_132

56. NAD(P) transhydrogenase (periplasm), EC 1.6.1.1
   2 H+ [periplasm] + Nicotinamide adenine dinucleotide - reduced [cytosol] + Nicotinamide adenine dinucleotide phosphate [cytosol] → 2 H+ [cytosol] + Nicotinamide adenine dinucleotide [cytosol] + Nicotinamide adenine dinucleotide phosphate - reduced [cytosol]
   Genes: k141_89_132 or (k141_64_10 and k141_64_9)

57. Thioredoxin reductase (NADPH), EC 1.6.4.5, 1.8.1.9
   H+ + Nicotinamide adenine dinucleotide phosphate - reduced + Oxidized thioredoxin → Nicotinamide adenine dinucleotide phosphate + Reduced thioredoxin  (cytosol)
   Genes: k141_213_92 or k141_42_6 or k141_43_32 or k141_63_65 or k141_87_14 or k141_98_126 or (k141_213_92 and k141_42_6) or (k141_213_92 and k141_63_65) or (k141_43_32 and k141_63_65)

58. Trithionate Reductase
   Ubiquinol-8 [cytosol] + Trithionate [extracellular space] → 4 H+ [cytosol] + Ubiquinone-8 [cytosol] + Sulfite [extracellular space] + Thiosulfate [extracellular space]
   Genes: k141_133_67

59. Crotonobetainyl-CoA: carnitine CoA transferase, EC 2.8.3.21
   L-Carnitine + Crotonobetainyl-CoA ⇌ L-Carnitinyl-CoA + Crotonobetaine  (cytosol)
   Genes: k141_50_205

60. Carnityl-CoA dehydratse, EC 4.2.1.149
   L-Carnitinyl-CoA ⇌ Crotonobetainyl-CoA + H2O  (cytosol)
   Genes: k141_50_203

Genes: k141_116_66, k141_116_67, k141_116_68, k141_116_69, k141_116_70, k141_116_71, k141_116_72, k141_116_73, k141_116_74, k141_178_31, k141_50_205, k141_50_203, k141_87_81, k141_87_82, k141_98_10, k141_213_91, k141_151_90, k141_87_80, k141_87_83, k141_87_84, k141_98_11, k141_151_89, k141_213_90, k141_98_9, k141_193_264, k141_213_99, k141_193_265, k141_213_98, k141_213_100, k141_64_22, k141_64_24, k141_64_25, k141_89_23, k141_89_24, k141_22_20, k141_22_21, k141_22_22, k141_89_25, k141_43_131, k141_38_177, k141_38_178, k141_38_176, k141_213_38, k141_50_287, k141_131_66, k141_131_69, k141_151_95, k141_151_96, k141_151_94, k141_131_67, k141_131_68, k141_138_21, k141_172_276, k141_172_277, k141_172_278, k141_172_280, k141_172_281, k141_172_279, k141_38_67, k141_131_43, k141_131_44, k141_131_45, k141_80_3, k141_87_199, k141_87_200, k141_87_201, k141_116_48, k141_151_72, k141_50_213, k141_53_14, k141_155_100, k141_155_101, k141_155_104, k141_155_105, k141_155_106, k141_155_107, k141_155_108, k141_155_97, k141_155_98, k141_155_102, k141_155_103, k141_155_96, k141_155_99, k141_89_132, k141_111_21, k141_133_45, k141_138_41, k141_64_9, k141_64_10, k141_35_10, k141_22_29, k141_22_30, k141_22_32, k141_22_31, k141_35_7, k141_35_8, k141_35_9, k141_43_186, k141_43_185, k141_213_76, k141_138_7, k141_111_22, k141_50_209, k141_98_28, k141_98_29, k141_98_30, k141_98_31, k141_133_67, k141_151_79, k141_151_80, k141_213_92, k141_42_6, k141_43_32, k141_63_65, k141_87_14, k141_98_126, k141_193_59, k141_193_60